coenzyme B biosynthesis in an organism or community that the file does not name
Subsystem of L_lactis_310 (DriesClose/Validation-PaRMMoSaHN), a genome-scale metabolic model of an organism or community that the file does not name. It holds 5 reactions and 2 genes.

reaction | equation | compartment | EC | gene rule | PMID
acetyl-CoA:2-oxoglutarate C-acetyltransferase (thioester-hydrolysing, carboxymethyl forming) | H+ + CoA + Homocitrate <=> H2O + 2-Oxoglutarate + Acetyl-CoA | cytosol | 2.3.3.14, 4.1.3.21 | - | -
Isocitrate:NAD+ oxidoreductase (decarboxylating) | NAD + Isocitrate => CO2 + NADH + 2-Oxoglutarate | cytosol | 1.1.1.87, 1.1.1.286 | MAHDIM_03780 or MAHDIM_06870 | -
(1R,2S)-1-hydroxybutane-1,2,4-tricarboxylate:NAD+ oxidoreductase (decarboxylating) | NAD + Homoisocitrate => CO2 + NADH + 2-Oxoadipate | cytosol | 1.1.1.87, 1.1.1.286 | MAHDIM_03780 or MAHDIM_06870 | -
Isocitrate:NAD+ oxidoreductase (decarboxylating) | NAD + D-threo-Isocitric acid => CO2 + NADH + 2-Oxoglutarate | cytosol | 1.1.1.87, 1.1.1.286 | MAHDIM_03780 or MAHDIM_06870 | -
Isocitrate:NAD+ oxidoreductase (decarboxylating) | NAD + D-erythro-Isocitric acid => CO2 + NADH + 2-Oxoglutarate | cytosol | 1.1.1.87, 1.1.1.286 | MAHDIM_03780 or MAHDIM_06870 | -

Genes: MAHDIM_03780, MAHDIM_06870